Nucleotide salvage pathway in Lactobacillus casei 12A
Subsystem of AGORA2 Lactobacillus casei 12A, a genome-scale metabolic model of Lactobacillus casei 12A, version 2.01. It holds 4 reactions and 7 genes.
Reactions are grouped by the subsystem they have in other AGORA2 strains.

1. Adenine Phosphoribosyltransferase, EC 2.4.2.7, 2.4.2.8
   Adenine + 5-Phospho-alpha-D-ribose 1-diphosphate => AMP + Diphosphate  (cytoplasm)
   Genes: P258_RS0112390 or WP_003565731.1

2. Guanine Phosphoribosyltransferase, EC 2.4.2.22, 2.4.2.7, 2.4.2.8
   Guanine + 5-Phospho-alpha-D-ribose 1-diphosphate => GMP + Diphosphate  (cytoplasm)
   Genes: P258_RS0109440

3. Hypoxanthine Phosphoribosyltransferase (Hypoxanthine), EC 2.4.2.8
   Hypoxanthine + 5-Phospho-alpha-D-ribose 1-diphosphate => IMP + Diphosphate  (cytoplasm)
   Genes: P258_RS0109440

4. uracil phosphoribosyltransferase, EC 2.4.2.9
   5-Phospho-alpha-D-ribose 1-diphosphate + uracil => Diphosphate + UMP  (cytoplasm)
   Genes: (P258_RS0104740 or WP_003565966.1 or P258_RS0104105 or WP_003564957.1) and P258_RS0104105

Genes: P258_RS0112390, WP_003565731.1, P258_RS0109440, P258_RS0104740, WP_003565966.1, P258_RS0104105, WP_003564957.1